Pantothenate and CoA biosynthesis in Coraliomargarita akajimensis (strain DSM 45221 / IAM 15411 / JCM 23193 / KCTC 12865)
Subsystem of Path2Models BMID000000141557, a genome-scale metabolic model of Coraliomargarita akajimensis (strain DSM 45221 / IAM 15411 / JCM 23193 / KCTC 12865). It holds 20 reactions and 27 genes.
The model assigns no subsystems; reactions are grouped by the KEGG pathway of their KEGG reaction, so a group may be only a fragment of its pathway. Arrows are two-way because the pipeline did not curate directions.

- H(+) + 2 pyruvate <-> CO(2) + 2-acetyllactate in the intracellular. pyruvate:pyruvate acetaldehydetransferase (decarboxylating) (EC 2.2.1.6, 4.1.3.18), encoded by Caka_1071 or Caka_1136 or MetaCyc_GI4D_1080_MONOMER or MetaCyc_GI4D_1146_MONOMER.
- H(+) + 2-acetyllactate + NADPH <-> NADP(+) + 2,3-dihydroxy-3-methylbutanoate in the intracellular. 2,3-Dihydroxy-3-methylbutanoate:NADP+ oxidoreductase (isomerizing) (EC 1.1.1.86), encoded by Caka_1137 or MetaCyc_GI4D_1147_MONOMER.
- 2,3-dihydroxy-3-methylbutanoate <-> H2O + 3-methyl-2-oxobutanoate in the intracellular. 2,3-Dihydroxy-3-methylbutanoate hydro-lyase (EC 4.2.1.9), encoded by Caka_2328 or MetaCyc_GI4D_2370_MONOMER.
- 3-methyl-2-oxobutanoate + L-glutamate <-> L-valine zwitterion + 2-oxoglutarate in the intracellular. L-Valine:2-oxoglutarate aminotransferase (EC 2.6.1.42, 2.6.1.6), encoded by Caka_1065 or MetaCyc_GI4D_1074_MONOMER.
- (6R)-5,10-methylenetetrahydrofolate + H2O + 3-methyl-2-oxobutanoate <-> (6S)-5,6,7,8-tetrahydrofolate + 2-dehydropantoate in the intracellular. 5,10-Methylenetetrahydrofolate:3-methyl-2-oxobutanoate hydroxymethyltransferase (EC 2.1.2.11), encoded by Caka_2244 or MetaCyc_GI4D_2285_MONOMER.
- H(+) + NADPH + 2-dehydropantoate <-> NADP(+) + (R)-pantoate in the intracellular. (R)-Pantoate:NADP+ 2-oxidoreductase (EC 1.1.1.169), encoded by Caka_2235 or MetaCyc_GI4D_2276_MONOMER.
- H(+) + diphosphate(3-) + AMP + (R)-pantothenate <-> beta-alanine zwitterion + ATP + (R)-pantoate in the intracellular. (R)-Pantoate:beta-alanine ligase (AMP-forming) (EC 6.3.2.1), encoded by Caka_2233 or MetaCyc_GI4D_2274_MONOMER.
- H(+) + L-aspartate(1-) <-> CO(2) + beta-alanine zwitterion in the intracellular. L-aspartate 1-carboxy-lyase (beta-alanine-forming) (EC 4.1.1.11, 4.1.1.15), encoded by Caka_2406 or MetaCyc_GI4D_2448_MONOMER.
- H2O + (R)-pantothenate <-> beta-alanine zwitterion + (R)-pantoate in the intracellular. Pantothenate amidohydrolase (EC 3.5.1.22), encoded by Caka_2233.
- H(+) + N-[(R)-4-phosphonatopantothenoyl]-L-cysteinate <-> CO(2) + D-pantetheine 4'-phosphate in the intracellular. N-[(R)-4'-Phosphopantothenoyl]-L-cysteine carboxy-lyase (EC 4.1.1.36), encoded by Caka_1595 or MetaCyc_GI4D_1626_MONOMER.
- H(+) + D-pantetheine 4'-phosphate + ADP <-> pantetheine + ATP in the intracellular. ATP:pantothenate 4'-phosphotransferase (EC 2.7.1.33, 2.7.1.34), encoded by Caka_2114.
- H(+) + ATP + D-pantetheine 4'-phosphate <-> diphosphate(3-) + 3'-dephospho-CoA(2-) in the intracellular. ATP:pantetheine-4'-phosphate adenylyltransferase (EC 2.7.7.3), encoded by Caka_1192 or MetaCyc_GI4D_1205_MONOMER.
- H(+) + CoA + ADP <-> ATP + 3'-dephospho-CoA(2-) in the intracellular. ATP:dephospho-CoA 3'-phosphotransferase (EC 2.7.1.24), encoded by Caka_1451 or MetaCyc_GI4D_1478_MONOMER.
- H2O + 3'-dephospho-CoA(2-) <-> 2 H(+) + AMP + D-pantetheine 4'-phosphate in the intracellular. Dephospho-CoA nucleotidohydrolase (EC 3.6.1.9), encoded by Caka_1192.
- H2O + holo-[acyl-carrier protein] <-> apo-[acyl-carrier protein] + D-pantetheine 4'-phosphate in the intracellular. [Acyl-carrier-protein] 4'-pantetheine-phosphohydrolase (EC 3.1.4.14), no gene assigned.
- CoA + apo-[acyl-carrier protein] <-> adenosine 3',5'-bisphosphate + holo-[acyl-carrier protein] in the intracellular. CoA:apo-[acyl-carrier-protein] pantetheinephosphotransferase (EC 2.7.8.-, 2.7.8.7), encoded by MetaCyc_GI4D_1168_MONOMER.
- H(+) + diphosphate(3-) + AMP + N-[(R)-4-phosphonatopantothenoyl]-L-cysteinate <-> ATP + (R)-4'-phosphopantothenate + L-cysteine zwitterion in the intracellular. (R)-4'-Phosphopantothenate:L-cysteine ligase (EC 6.3.2.5), encoded by Caka_1595.
- (R)-4'-phosphopantothenate + L-cysteine zwitterion + CTP(3-) <-> H(+) + diphosphate(3-) + CMP + N-[(R)-4-phosphonatopantothenoyl]-L-cysteinate in the intracellular. (R)-4'-Phosphopantothenate:L-cysteine ligase (EC 6.3.2.5), encoded by Caka_1595 or MetaCyc_GI4D_1626_MONOMER.
- H(+) + N-[(R)-4-phosphonatopantothenoyl]-L-cysteinate + ADP <-> ATP + N-[(R)-pantothenoyl]-L-cysteinate in the intracellular. ATP:pantothenate 4'-phosphotransferase (EC 2.7.1.33), encoded by Caka_2114.
- H(+) + (R)-4'-phosphopantothenate + ADP <-> ATP + (R)-pantothenate in the intracellular. ATP:pantothenate 4'-phosphotransferase (EC 2.7.1.33), encoded by Caka_2114 or MetaCyc_GI4D_2154_MONOMER.

Genes: Caka_1065, MetaCyc_GI4D_1074_MONOMER, Caka_2328, MetaCyc_GI4D_2370_MONOMER, Caka_1071, Caka_1136, MetaCyc_GI4D_1080_MONOMER, MetaCyc_GI4D_1146_MONOMER, Caka_2233, MetaCyc_GI4D_2274_MONOMER, Caka_2406, MetaCyc_GI4D_2448_MONOMER, Caka_1451, MetaCyc_GI4D_1478_MONOMER, Caka_2114, Caka_1595, MetaCyc_GI4D_1626_MONOMER, MetaCyc_GI4D_2154_MONOMER, Caka_2235, MetaCyc_GI4D_2276_MONOMER, Caka_2244, MetaCyc_GI4D_2285_MONOMER, Caka_1137, MetaCyc_GI4D_1147_MONOMER, Caka_1192, MetaCyc_GI4D_1205_MONOMER, MetaCyc_GI4D_1168_MONOMER